Fatty acid synthesis in Streptococcus agalactiae FSL S3 277
Subsystem of AGORA2 Streptococcus agalactiae FSL S3 277, a genome-scale metabolic model of Streptococcus agalactiae FSL S3 277, version 2.01. It holds 120 reactions and 9 genes.

- 10-methyl-undecanoyl-ACP + proton + Malonyl-[acyl-carrier protein] → 12-methyl-3-oxo-tridecanoyl-ACP + acyl carrier protein + Carbon dioxide in the cytosol. 10-methyl-undecanoyl-ACPmalonyl-[acyl-carrier-protein] C-acyltransferase (decarboxylating) (EC 2.3.1.41), encoded by SAG0021_RS115105 and (SAG0021_RS115130 or SAG0021_RS118055).
- 12-methyl-3-oxo-tridecanoyl-ACP + proton + Nicotinamide adenine dinucleotide phosphate - reduced ⇌ 12-methyl-3-hydroxy-tridecanoyl-ACP + Nicotinamide adenine dinucleotide phosphate in the cytosol. 12-methyl-3-oxo-tridecanoyl-ACPNADP+ oxidoreductase (EC 1.1.1.100), encoded by SAG0021_RS118090 or SAG0021_RS115125.
- 12-methyl-tridecanoyl-ACP + proton + Malonyl-[acyl-carrier protein] → 14-methyl-3-oxo-pentadecanoyl-ACP + acyl carrier protein + Carbon dioxide in the cytosol. 12-methyl-tridecanoyl-ACPmalonyl-[acyl-carrier-protein] C-acyltransferase (decarboxylating) (EC 2.3.1.41), encoded by (SAG0021_RS115130 or SAG0021_RS118055) and SAG0021_RS115105.
- 14-methyl-3-oxo-pentadecanoyl-ACP + proton + Nicotinamide adenine dinucleotide phosphate - reduced ⇌ 14-methyl-3-hydroxy-pentadecanoyl-ACP + Nicotinamide adenine dinucleotide phosphate in the cytosol. 14-methyl-3-oxo-pentadecanoyl-ACPNADP+ oxidoreductase (EC 1.1.1.100), encoded by SAG0021_RS118090 or SAG0021_RS115125.
- 2-methylpropionyl-ACP,isobutyryl-ACP + proton + Malonyl-[acyl-carrier protein] → 4-methyl-3-oxo-pentanoyl-ACP + acyl carrier protein + Carbon dioxide in the cytosol. 2-methylpropionyl-ACPmalonyl-[acyl-carrier-protein] C-acyltransferase (decarboxylating) (EC 2.3.1.41), encoded by SAG0021_RS115105 and (SAG0021_RS118055 or SAG0021_RS115130).
- 4-methyl-3-oxo-pentanoyl-ACP + proton + Nicotinamide adenine dinucleotide phosphate - reduced ⇌ 4-methyl-3-hydroxy-pentanoyl-ACP + Nicotinamide adenine dinucleotide phosphate in the cytosol. 4-methyl-3-oxo-pentanoyl-ACPNADP+ oxidoreductase (EC 1.1.1.100), encoded by SAG0021_RS118090 or SAG0021_RS115125.
- 3-methylbutanoyl-ACP,isovaleryl-ACP + proton + Malonyl-[acyl-carrier protein] → 5-methyl-3-oxo-hexanoyl-ACP + acyl carrier protein + Carbon dioxide in the cytosol. 3-methylbutanoyl-ACPmalonyl-[acyl-carrier-protein] C-acyltransferase (decarboxylating) (EC 2.3.1.41), encoded by (SAG0021_RS115130 or SAG0021_RS118055) and SAG0021_RS115105.
- 5-methyl-3-oxo-hexanoyl-ACP + proton + Nicotinamide adenine dinucleotide phosphate - reduced ⇌ 5-methyl-3-hydroxy-hexanoyl-ACP + Nicotinamide adenine dinucleotide phosphate in the cytosol. 5-methyl-3-oxo-hexanoyl-ACPNADP+ oxidoreductase (EC 1.1.1.100), encoded by SAG0021_RS118090 or SAG0021_RS115125.
- 5-methyl-3-hydroxy-hexanoyl-ACP → 5-methyl-trans-hex-2-enoyl-ACP + Water in the cytosol. 5-methyl-3-hydroxy-hexanoyl-ACP hydro-lyase (EC 4.2.1.59), no gene assigned.
- 5-methyl-trans-hex-2-enoyl-ACP + proton + Nicotinamide adenine dinucleotide phosphate - reduced → 5-methyl-hexanoyl-ACP + Nicotinamide adenine dinucleotide phosphate in the cytosol. 5mthex2eACP[c][e]:nad[c]P+ oxidoreductase (A-specific) (EC 1.3.1.10), no gene assigned.
- 5-methyl-hexanoyl-ACP + proton + Malonyl-[acyl-carrier protein] → 7-methyl-3-oxo-octanoyl-ACP + acyl carrier protein + Carbon dioxide in the cytosol. 5-methyl-hexanoyl-ACPmalonyl-[acyl-carrier-protein] C-acyltransferase (decarboxylating) (EC 2.3.1.41), encoded by (SAG0021_RS115130 or SAG0021_RS118055) and SAG0021_RS115105.
- 7-methyl-3-oxo-octanoyl-ACP + proton + Nicotinamide adenine dinucleotide phosphate - reduced ⇌ 7-methyl-3-hydroxy-octanoyl-ACP + Nicotinamide adenine dinucleotide phosphate in the cytosol. 7-methyl-3-oxo-octanoyl-ACPNADP+ oxidoreductase (EC 1.1.1.100), encoded by SAG0021_RS115125 or SAG0021_RS118090.
- 7-methyl-3-hydroxy-octanoyl-ACP → 7-methyl-trans-oct-2-enoyl-ACP + Water in the cytosol. 7-methyl-3-hydroxy-octanoyl-ACP hydro-lyase (EC 4.2.1.59), no gene assigned.
- 7-methyl-trans-oct-2-enoyl-ACP + proton + Nicotinamide adenine dinucleotide phosphate - reduced → 7-methyl-octanoyl-ACP + Nicotinamide adenine dinucleotide phosphate in the cytosol. 7mtoct2eACP[c][e]:nad[c]P+ oxidoreductase (A-specific) (EC 1.3.1.10), no gene assigned.
- 7-methyl-octanoyl-ACP + proton + Malonyl-[acyl-carrier protein] → 9-methyl-3-oxo-decanoyl-ACP + acyl carrier protein + Carbon dioxide in the cytosol. 7-methyl-octanoyl-ACPmalonyl-[acyl-carrier-protein] C-acyltransferase (decarboxylating) (EC 2.3.1.41), encoded by (SAG0021_RS118055 or SAG0021_RS115130) and SAG0021_RS115105.
- 9-methyl-3-oxo-decanoyl-ACP + proton + Nicotinamide adenine dinucleotide phosphate - reduced ⇌ 9-methyl-3-hydroxy-decanoyl-ACP + Nicotinamide adenine dinucleotide phosphate in the cytosol. 9-methyl-3-oxo-decanoyl-ACPNADP+ oxidoreductase (EC 1.1.1.100), encoded by SAG0021_RS115125 or SAG0021_RS118090.
- 9-methyl-3-hydroxy-decanoyl-ACP → 9-methyl-trans-dec-2-enoyl-ACP + Water in the cytosol. 9-methyl-3-hydroxy-decanoyl-ACP hydro-lyase (EC 4.2.1.59), no gene assigned.
- 9-methyl-trans-dec-2-enoyl-ACP + proton + Nicotinamide adenine dinucleotide - reduced → 9-methyl-decanoyl-ACP + Nicotinamide adenine dinucleotide in the cytosol. 9-methyl-trans-dec-2-enoyl-ACPNAD+ oxidoreductase (A-specific) (EC 1.3.1.9), no gene assigned.
- 9-methyl-decanoyl-ACP + proton + Malonyl-[acyl-carrier protein] → 11-methyl-3-oxo-dodecanoyl-ACP + acyl carrier protein + Carbon dioxide in the cytosol. 9-methyl-decanoyl-ACPmalonyl-[acyl-carrier-protein] C-acyltransferase (decarboxylating) (EC 2.3.1.41), encoded by (SAG0021_RS115130 or SAG0021_RS118055) and SAG0021_RS115105.
- 11-methyl-3-oxo-dodecanoyl-ACP + proton + Nicotinamide adenine dinucleotide phosphate - reduced ⇌ 11-methyl-3-hydroxy-dodecanoyl-ACP + Nicotinamide adenine dinucleotide phosphate in the cytosol. 11-methyl-3-oxo-dodecanoyl-ACPNADP+ oxidoreductase (EC 1.1.1.100), encoded by SAG0021_RS118090 or SAG0021_RS115125.
- 11-methyl-3-hydroxy-dodecanoyl-ACP → 11-methyl-trans-dodec-2-enoyl-ACP + Water in the cytosol. 11-methyl-3-hydroxy-dodecanoyl-ACP hydro-lyase (EC 4.2.1.59), no gene assigned.
- 11-methyl-trans-dodec-2-enoyl-ACP + proton + Nicotinamide adenine dinucleotide - reduced → 11-methyl-dodecanoyl-ACP + Nicotinamide adenine dinucleotide in the cytosol. 11-methyl-trans-dodec-2-enoyl-ACPNAD+ oxidoreductase (A-specific) (EC 1.3.1.9), no gene assigned.
- 11-methyl-dodecanoyl-ACP + proton + Malonyl-[acyl-carrier protein] → 13-methyl-3-oxo-tetra-decanoyl-ACP + acyl carrier protein + Carbon dioxide in the cytosol. 11-methyl-dodecanoyl-ACPmalonyl-[acyl-carrier-protein] C-acyltransferase (decarboxylating) (EC 2.3.1.41), encoded by SAG0021_RS115105 and (SAG0021_RS115130 or SAG0021_RS118055).
- 13-methyl-3-oxo-tetra-decanoyl-ACP + proton + Nicotinamide adenine dinucleotide phosphate - reduced ⇌ 13-methyl-3-hydroxy-tetra-decanoyl-ACP + Nicotinamide adenine dinucleotide phosphate in the cytosol. 13-methyl-3-oxo-tetra-decanoyl-ACPNADP+ oxidoreductase (EC 1.1.1.100), encoded by SAG0021_RS115125 or SAG0021_RS118090.
- 13-methyl-3-hydroxy-tetra-decanoyl-ACP → 13-methyl-trans-tetra-dec-2-enoyl-ACP + Water in the cytosol. 13-methyl-3-hydroxy-tetra-decanoyl-ACP hydro-lyase (EC 4.2.1.59), no gene assigned.
- 13-methyl-trans-tetra-dec-2-enoyl-ACP + proton + Nicotinamide adenine dinucleotide - reduced → 13-methyl-tetra-decanoyl-ACP + Nicotinamide adenine dinucleotide in the cytosol. 13-methyl-trans-tetra-dec-2-enoyl-ACPNAD+ oxidoreductase (A-specific) (EC 1.3.1.9), no gene assigned.
- 13-methyl-tetra-decanoyl-ACP + proton + Malonyl-[acyl-carrier protein] → 15-methyl-3-oxo-hexa-decanoyl-ACP + acyl carrier protein + Carbon dioxide in the cytosol. 13-methyl-tetra-decanoyl-ACPmalonyl-[acyl-carrier-protein] C-acyltransferase (decarboxylating) (EC 2.3.1.41), encoded by SAG0021_RS115105 and (SAG0021_RS115130 or SAG0021_RS118055).
- 15-methyl-3-oxo-hexa-decanoyl-ACP + proton + Nicotinamide adenine dinucleotide phosphate - reduced ⇌ 15-methyl-3-hydroxy-hexa-decanoyl-ACP + Nicotinamide adenine dinucleotide phosphate in the cytosol. 15-methyl-3-oxo-hexa-decanoyl-ACPNADP+ oxidoreductase (EC 1.1.1.100), encoded by SAG0021_RS115125 or SAG0021_RS118090.
- 15-methyl-3-hydroxy-hexa-decanoyl-ACP → 15-methyl-trans-hexa-dec-2-enoyl-ACP + Water in the cytosol. 15-methyl-3-hydroxy-hexa-decanoyl-ACP hydro-lyase (EC 4.2.1.59), no gene assigned.
- 15-methyl-trans-hexa-dec-2-enoyl-ACP + proton + Nicotinamide adenine dinucleotide phosphate - reduced → 15-methyl-hexa-decanoyl-ACP + Nicotinamide adenine dinucleotide phosphate in the cytosol. 15mtpalm2eACP[c][e]:nad[c]P+ oxidoreductase (A-specific) (EC 1.3.1.10), no gene assigned.
- 2-methylbutanoyl-ACP,2-methylbutyryl-ACP + proton + Malonyl-[acyl-carrier protein] → 4-methyl-3-oxo-hexanoyl-ACP + acyl carrier protein + Carbon dioxide in the cytosol. 4-methyl-3-oxo-hexanoyl-ACPmalonyl-[acyl-carrier-protein] C-acyltransferase (decarboxylating) (EC 2.3.1.41), encoded by (SAG0021_RS118055 or SAG0021_RS115130) and SAG0021_RS115105.
- 4-methyl-3-oxo-hexanoyl-ACP + proton + Nicotinamide adenine dinucleotide phosphate - reduced ⇌ 4-methyl-3-hydroxy-hexanoyl-ACP + Nicotinamide adenine dinucleotide phosphate in the cytosol. 4-methyl-3-oxo-hexanoyl-ACPNADP+ oxidoreductase (EC 1.1.1.100), encoded by SAG0021_RS115125 or SAG0021_RS118090.
- 4-methyl-3-hydroxy-hexanoyl-ACP → 4-methyl-trans-hex-2-enoyl-ACP + Water in the cytosol. 4-methyl-3-hydroxy-hexanoyl-ACP hydro-lyase (EC 4.2.1.59), no gene assigned.
- 4-methyl-trans-hex-2-enoyl-ACP + proton + Nicotinamide adenine dinucleotide phosphate - reduced → 4-methyl-hexanoyl-ACP + Nicotinamide adenine dinucleotide phosphate in the cytosol. 4mthex2eACP[c][e]:nad[c]P+ oxidoreductase (A-specific) (EC 1.3.1.10), no gene assigned.
- 4-methyl-hexanoyl-ACP + proton + Malonyl-[acyl-carrier protein] → 6-methyl-3-oxo-octanoyl-ACP + acyl carrier protein + Carbon dioxide in the cytosol. 4-methyl-hexanoyl-ACPmalonyl-[acyl-carrier-protein] C-acyltransferase (decarboxylating) (EC 2.3.1.41), encoded by (SAG0021_RS118055 or SAG0021_RS115130) and SAG0021_RS115105.
- 6-methyl-3-oxo-octanoyl-ACP + proton + Nicotinamide adenine dinucleotide phosphate - reduced ⇌ 6-methyl-3-hydroxy-octanoyl-ACP + Nicotinamide adenine dinucleotide phosphate in the cytosol. 6-methyl-3-oxo-octanoyl-ACPNADP+ oxidoreductase (EC 1.1.1.100), encoded by SAG0021_RS115125 or SAG0021_RS118090.
- 6-methyl-3-hydroxy-octanoyl-ACP → 6-methyl-trans-oct-2-enoyl-ACP + Water in the cytosol. 6-methyl-3-hydroxy-octanoyl-ACP hydro-lyase (EC 4.2.1.59), no gene assigned.
- 6-methyl-trans-oct-2-enoyl-ACP + proton + Nicotinamide adenine dinucleotide - reduced → 6-methyl-octanoyl-ACP + Nicotinamide adenine dinucleotide in the cytosol. 6-methyl-trans-oct-2-enoyl-ACPNAD+ oxidoreductase (A-specific) (EC 1.3.1.9), no gene assigned.
- 6-methyl-octanoyl-ACP + proton + Malonyl-[acyl-carrier protein] → 8-methyl-3-oxo-decanoyl-ACP + acyl carrier protein + Carbon dioxide in the cytosol. 6-methyl-octanoyl-ACPmalonyl-[acyl-carrier-protein] C-acyltransferase (decarboxylating) (EC 2.3.1.41), encoded by (SAG0021_RS115130 or SAG0021_RS118055) and SAG0021_RS115105.
- 8-methyl-3-oxo-decanoyl-ACP + proton + Nicotinamide adenine dinucleotide phosphate - reduced ⇌ 8-methyl-3-hydroxy-decanoyl-ACP + Nicotinamide adenine dinucleotide phosphate in the cytosol. 8-methyl-3-oxo-decanoyl-ACPNADP+ oxidoreductase (EC 1.1.1.100), encoded by SAG0021_RS115125 or SAG0021_RS118090.
- 8-methyl-3-hydroxy-decanoyl-ACP → 8-methyl-trans-dec-2-enoyl-ACP + Water in the cytosol. 8-methyl-3-hydroxy-decanoyl-ACP hydro-lyase (EC 4.2.1.59), no gene assigned.
- 8-methyl-trans-dec-2-enoyl-ACP + proton + Nicotinamide adenine dinucleotide - reduced → 8-methyl-decanoyl-ACP + Nicotinamide adenine dinucleotide in the cytosol. 8-methyl-trans-dec-2-enoyl-ACPNAD+ oxidoreductase (A-specific) (EC 1.3.1.9), no gene assigned.
- 8-methyl-decanoyl-ACP + proton + Malonyl-[acyl-carrier protein] → 10-methyl-3-oxo-dodecanoyl-ACP + acyl carrier protein + Carbon dioxide in the cytosol. 8-methyl-decanoyl-ACPmalonyl-[acyl-carrier-protein] C-acyltransferase (decarboxylating) (EC 2.3.1.41), encoded by (SAG0021_RS115130 or SAG0021_RS118055) and SAG0021_RS115105.
- 10-methyl-3-oxo-dodecanoyl-ACP + proton + Nicotinamide adenine dinucleotide phosphate - reduced ⇌ 10-methyl-3-hydroxy-dodecanoyl-ACP + Nicotinamide adenine dinucleotide phosphate in the cytosol. 10-methyl-3-oxo-dodecanoyl-ACPNADP+ oxidoreductase (EC 1.1.1.100), encoded by SAG0021_RS115125 or SAG0021_RS118090.
- 10-methyl-3-hydroxy-dodecanoyl-ACP → 10-methyl-trans-dodec-2-enoyl-ACP + Water in the cytosol. 10-methyl-3-hydroxy-dodecanoyl-ACP hydro-lyase (EC 4.2.1.59), no gene assigned.
- 10-methyl-trans-dodec-2-enoyl-ACP + proton + Nicotinamide adenine dinucleotide phosphate - reduced → 10-methyl-dodecanoyl-ACP + Nicotinamide adenine dinucleotide phosphate in the cytosol. 10mtddec2eACP[c][e]:nad[c]P+ oxidoreductase (A-specific) (EC 1.3.1.10), no gene assigned.
- 10-methyl-dodecanoyl-ACP + proton + Malonyl-[acyl-carrier protein] → 12-methyl-3-oxo-tetra-decanoyl-ACP + acyl carrier protein + Carbon dioxide in the cytosol. 10-methyl-dodecanoyl-ACPmalonyl-[acyl-carrier-protein] C-acyltransferase (decarboxylating) (EC 2.3.1.41), encoded by SAG0021_RS115105 and (SAG0021_RS118055 or SAG0021_RS115130).
- 12-methyl-3-oxo-tetra-decanoyl-ACP + proton + Nicotinamide adenine dinucleotide phosphate - reduced ⇌ 12-methyl-3-hydroxy-tetra-decanoyl-ACP + Nicotinamide adenine dinucleotide phosphate in the cytosol. 12-methyl-3-oxo-tetra-decanoyl-ACPNADP+ oxidoreductase (EC 1.1.1.100), encoded by SAG0021_RS115125 or SAG0021_RS118090.
- 12-methyl-3-hydroxy-tetra-decanoyl-ACP → 12-methyl-trans-tetra-dec-2-enoyl-ACP + Water in the cytosol. 12-methyl-3-hydroxy-tetra-decanoyl-ACP hydro-lyase (EC 4.2.1.59), no gene assigned.
- 12-methyl-trans-tetra-dec-2-enoyl-ACP + proton + Nicotinamide adenine dinucleotide - reduced → 12-methyl-tetra-decanoyl-ACP + Nicotinamide adenine dinucleotide in the cytosol. 12-methyl-trans-tetra-dec-2-enoyl-ACPNAD+ oxidoreductase (A-specific) (EC 1.3.1.9), no gene assigned.
- 12-methyl-tetra-decanoyl-ACP + proton + Malonyl-[acyl-carrier protein] → 14-methyl-3-oxo-hexa-decanoyl-ACP + acyl carrier protein + Carbon dioxide in the cytosol. 12-methyl-tetra-decanoyl-ACPmalonyl-[acyl-carrier-protein] C-acyltransferase (decarboxylating) (EC 2.3.1.41), encoded by (SAG0021_RS115130 or SAG0021_RS118055) and SAG0021_RS115105.
- 14-methyl-3-oxo-hexa-decanoyl-ACP + proton + Nicotinamide adenine dinucleotide phosphate - reduced ⇌ 14-methyl-3-hydroxy-hexa-decanoyl-ACP + Nicotinamide adenine dinucleotide phosphate in the cytosol. 14-methyl-3-oxo-hexa-decanoyl-ACPNADP+ oxidoreductase (EC 1.1.1.100), encoded by SAG0021_RS115125 or SAG0021_RS118090.
- 14-methyl-3-hydroxy-hexa-decanoyl-ACP → 14-methyl-trans-hexa-dec-2-enoyl-ACP + Water in the cytosol. 14-methyl-3-hydroxy-hexa-decanoyl-ACP hydro-lyase (EC 4.2.1.59), no gene assigned.
- 14-methyl-trans-hexa-dec-2-enoyl-ACP + proton + Nicotinamide adenine dinucleotide phosphate - reduced → 14-methyl-hexa-decanoyl-ACP + Nicotinamide adenine dinucleotide phosphate in the cytosol. 14mtpalm2eACP[c][e]:nad[c]P+ oxidoreductase (A-specific) (EC 1.3.1.10), no gene assigned.
- 4-methyl-pentanoyl-ACP + proton + Malonyl-[acyl-carrier protein] → 6-methyl-3-oxo-heptanoyl-ACP + acyl carrier protein + Carbon dioxide in the cytosol. 4-methyl-pentanoyl-ACPmalonyl-[acyl-carrier-protein] C-acyltransferase (decarboxylating) (EC 2.3.1.41), encoded by (SAG0021_RS115130 or SAG0021_RS118055) and SAG0021_RS115105.
- 6-methyl-3-oxo-heptanoyl-ACP + proton + Nicotinamide adenine dinucleotide phosphate - reduced ⇌ 6-methyl-3-hydroxy-heptanoyl-ACP + Nicotinamide adenine dinucleotide phosphate in the cytosol. 6-methyl-3-oxo-heptanoyl-ACPNADP+ oxidoreductase (EC 1.1.1.100), encoded by SAG0021_RS115125 or SAG0021_RS118090.
- 6-methyl-heptanoyl-ACP + proton + Malonyl-[acyl-carrier protein] → 8-methyl-3-oxo-nonanoyl-ACP + acyl carrier protein + Carbon dioxide in the cytosol. 6-methyl-heptanoyl-ACPmalonyl-[acyl-carrier-protein] C-acyltransferase (decarboxylating) (EC 2.3.1.41), encoded by SAG0021_RS115105 and (SAG0021_RS115130 or SAG0021_RS118055).
- 8-methyl-3-oxo-nonanoyl-ACP + proton + Nicotinamide adenine dinucleotide phosphate - reduced ⇌ 8-methyl-3-hydroxy-nonanoyl-ACP + Nicotinamide adenine dinucleotide phosphate in the cytosol. 8-methyl-3-oxo-nonanoyl-ACPNADP+ oxidoreductase (EC 1.1.1.100), encoded by SAG0021_RS118090 or SAG0021_RS115125.
- 8-methyl-nonanoyl-ACP + proton + Malonyl-[acyl-carrier protein] → 10-methyl-3-oxo-undecanoyl-ACP + acyl carrier protein + Carbon dioxide in the cytosol. 8-methyl-nonanoyl-ACPmalonyl-[acyl-carrier-protein] C-acyltransferase (decarboxylating) (EC 2.3.1.41), encoded by SAG0021_RS115105 and (SAG0021_RS115130 or SAG0021_RS118055).
- 10-methyl-3-oxo-undecanoyl-ACP + proton + Nicotinamide adenine dinucleotide phosphate - reduced ⇌ 10-methyl-3-hydroxy-undecanoyl-ACP + Nicotinamide adenine dinucleotide phosphate in the cytosol. 10-methyl-3-oxo-undecanoyl-ACPNADP+ oxidoreductase (EC 1.1.1.100), encoded by SAG0021_RS118090 or SAG0021_RS115125.
- 2-Methylprop-2-enoyl-CoA + Water → (S)-3-Hydroxyisobutyryl-CoA in the cytosol. 3-hydroxyacyl-CoA dehydratase (3-hydroxyisobutyryl-CoA) (EC 4.2.1.17), encoded by WP_000667365.1.
- 2-methylcrotonoyl-CoA(4-) + Water ⇌ (2S,3S)-3-hydroxy-2-methylbutanoyl-CoA(4-) in the cytosol. 2-Methylprop-2-enoyl-CoA (2-Methylbut-2-enoyl-CoA) (EC 4.2.1.17), encoded by WP_000667365.1.
- (2S,3S)-3-hydroxy-2-methylbutanoyl-CoA(4-) + Nicotinamide adenine dinucleotide ⇌ 2-methylacetoacetyl-CoA(4-) + proton + Nicotinamide adenine dinucleotide - reduced in the cytosol. 3-hydroxyacyl-CoA dehydrogenase (2-Methylacetoacetyl-CoA) (EC 1.1.1.35), encoded by (unknown gene and SAG0021_RS113235) or SAG0021_RS113235.
- ATP + Coenzyme A + tetradecanoate (n-C14:0) → AMP + Diphosphate + Tetradecanoyl-CoA (n-C14:0CoA) in the cytosol. Fatty-Acid- Coenzyme A Ligase (Tetradecanoate) (EC 6.2.1.3), encoded by SAG0021_RS113740 or WP_000894041.1.
- ATP + Coenzyme A + Hexadecanoate (n-C16:0) → AMP + Palmitoyl-CoA (n-C16:0CoA) + Diphosphate in the cytosol. C160 Fatty Acid Activation (EC 6.2.1.3), encoded by WP_000894041.1 or SAG0021_RS113740.
- ATP + Coenzyme A + Hexadecenoate (n-C16:1) ⇌ AMP + Hexadecenoyl-CoA (n-C16:1CoA) + Diphosphate in the cytosol. Fatty-Acid- Coenzyme A Ligase (Hexadecenoate), encoded by SAG0021_RS113740 or WP_000894041.1.
- ATP + Coenzyme A + octadecanoate (n-C18:0) → AMP + Diphosphate + Stearoyl-CoA (n-C18:0CoA) in the cytosol. C180 Fatty Acid Activation (EC 6.2.1.3), encoded by SAG0021_RS113740 or WP_000894041.1.
- ATP + Coenzyme A + octadecenoate (n-C18:1) → AMP + Octadecenoyl-CoA (n-C18:1CoA) + Diphosphate in the cytosol. C181 Fatty Acid Activation (EC 6.2.1.3), encoded by SAG0021_RS113740 or WP_000894041.1.
- ATP + Coenzyme A + Fatty acid (Anteiso-C15:0) ⇌ fa4coa,Anteiso-C15:0 CoA Anteisopentadecanoyl-CoA + AMP + Diphosphate in the cytosol. fatty-acid--CoA ligase (ANTEISO15) (EC 6.2.1.3), encoded by WP_000894041.1 or SAG0021_RS113740.
- ATP + Coenzyme A + Fatty acid (Anteiso-C17:0) ⇌ fa12coa,Anteiso-C17:0 CoA Anteisoheptadecanoyl-CoA + AMP + Diphosphate in the cytosol. fatty-acid--CoA ligase (ANTEISO17) (EC 6.2.1.3), encoded by WP_000894041.1 or SAG0021_RS113740.
- ATP + Coenzyme A + Fatty acid (Iso-C14:0) ⇌ AMP + fa1coa,Iso-C14:0 CoA Isotetradecanoyl-CoA + Diphosphate in the cytosol. fatty-acid--CoA ligase (ISO14) (EC 6.2.1.3), encoded by WP_000894041.1 or SAG0021_RS113740.
- ATP + Coenzyme A + Fatty acid (Iso-C15:0) ⇌ AMP + fa3coa,Iso-C15:0 CoA Isopentadecanoyl-CoA + Diphosphate in the cytosol. fatty-acid--CoA ligase (ISO15) (EC 6.2.1.3), encoded by WP_000894041.1 or SAG0021_RS113740.
- ATP + Coenzyme A + Fatty acid (iso-C16:0) ⇌ AMP + fa6coa,Iso-C16:0 CoA Isohexadecanoyl-CoA + Diphosphate in the cytosol. fatty-acid--CoA ligase (ISO16) (EC 6.2.1.3), encoded by WP_000894041.1 or SAG0021_RS113740.
- ATP + Coenzyme A + Fatty acid (Iso-C17:0) ⇌ AMP + fa11coa, Iso-C17:0 CoA Isoheptadecanoyl-CoA + Diphosphate in the cytosol. fatty-acid--CoA ligase (ISO17) (EC 6.2.1.3), encoded by SAG0021_RS113740 or WP_000894041.1.
- Acetoacetyl-CoA + proton + Nicotinamide adenine dinucleotide - reduced ⇌ (S)-3-hydroxybutanoyl-CoA(4-) + Nicotinamide adenine dinucleotide in the cytosol. 3-hydroxyacyl-CoA dehydrogenase (acetoacetyl-CoA) (EC 1.1.1.35), encoded by (unknown gene and SAG0021_RS113235) or SAG0021_RS113235.
- (S)-3-hydroxybutanoyl-CoA(4-) ⇌ crotonoyl-CoA(4-) + Water in the cytosol. 3-hydroxyacyl-CoA dehydratase (3-hydroxybutanoyl-CoA) (EC 4.2.1.17), encoded by WP_000667365.1.
- 3-Oxohexanoyl-CoA + proton + Nicotinamide adenine dinucleotide - reduced ⇌ (S)-3-Hydroxyhexanoyl-CoA + Nicotinamide adenine dinucleotide in the cytosol. 3-hydroxyacyl-CoA dehydrogenase (3-oxohexanoyl-CoA) (EC 1.1.1.35), encoded by (unknown gene and SAG0021_RS113235) or SAG0021_RS113235.
- 3-Oxooctanoyl-CoA + proton + Nicotinamide adenine dinucleotide - reduced ⇌ (S)-3-Hydroxyoctanoyl-CoA + Nicotinamide adenine dinucleotide in the cytosol. 3-hydroxyacyl-CoA dehydrogenase (3-oxooctanoyl-CoA) (EC 1.1.1.35), encoded by (SAG0021_RS113235 and unknown gene) or SAG0021_RS113235.
- (S)-3-Hydroxyoctanoyl-CoA ⇌ Water + trans-Oct-2-enoyl-CoA in the cytosol. 3-hydroxyacyl-CoA dehydratase (3-hydroxyoctanoyl-CoA) (EC 4.2.1.17), encoded by WP_000667365.1.
- 3-Oxodecanoyl-CoA + proton + Nicotinamide adenine dinucleotide - reduced ⇌ (S)-3-Hydroxydecanoyl-CoA + Nicotinamide adenine dinucleotide in the cytosol. 3-hydroxyacyl-CoA dehydrogenase (3-oxodecanoyl-CoA) (EC 1.1.1.35), encoded by (unknown gene and SAG0021_RS113235) or SAG0021_RS113235.
- (S)-3-Hydroxydecanoyl-CoA ⇌ trans-Dec-2-enoyl-CoA + Water in the cytosol. 3-hydroxyacyl-CoA dehydratase (3-hydroxydecanoyl-CoA) (EC 4.2.1.17), encoded by WP_000667365.1.
- 3-Oxododecanoyl-CoA + proton + Nicotinamide adenine dinucleotide - reduced ⇌ (S)-3-Hydroxydodecanoyl-CoA + Nicotinamide adenine dinucleotide in the cytosol. 3-hydroxyacyl-CoA dehydrogenase (3-oxododecanoyl-CoA) (EC 1.1.1.35), encoded by (unknown gene and SAG0021_RS113235) or SAG0021_RS113235.
- (S)-3-Hydroxydodecanoyl-CoA ⇌ trans-Dodec-2-enoyl-CoA + Water in the cytosol. 3-hydroxyacyl-CoA dehydratase (3-hydroxydodecanoyl-CoA) (EC 4.2.1.17), encoded by WP_000667365.1.
- 3-Oxotetradecanoyl-CoA + proton + Nicotinamide adenine dinucleotide - reduced ⇌ (S)-3-Hydroxytetradecanoyl-CoA + Nicotinamide adenine dinucleotide in the cytosol. 3-hydroxyacyl-CoA dehydrogenase (3-oxotetradecanoyl-CoA) (EC 1.1.1.35), encoded by (unknown gene and SAG0021_RS113235) or SAG0021_RS113235.
- (S)-3-Hydroxytetradecanoyl-CoA ⇌ Water + trans-Tetradec-2-enoyl-CoA in the cytosol. 3-hydroxyacyl-CoA dehydratase (3-hydroxytetradecanoyl-CoA) (EC 4.2.1.17), encoded by WP_000667365.1.
- 3-oxopalmitoyl-CoA(4-) + proton + Nicotinamide adenine dinucleotide - reduced ⇌ (S)-3-Hydroxyhexadecanoyl-CoA + Nicotinamide adenine dinucleotide in the cytosol. 3-hydroxyacyl-CoA dehydrogenase (3-oxohexadecanoyl-CoA) (EC 1.1.1.35), encoded by (SAG0021_RS113235 and unknown gene) or SAG0021_RS113235.
- (S)-3-Hydroxyhexadecanoyl-CoA ⇌ Water + trans-Hexadec-2-enoyl-CoA in the cytosol. 3-hydroxyacyl-CoA dehydratase (3-hydroxyhexadecanoyl-CoA) (EC 4.2.1.17), encoded by WP_000667365.1.
- (3S)-3-Hydroxyadipyl-CoA + Nicotinamide adenine dinucleotide → proton + Nicotinamide adenine dinucleotide - reduced + 3-Oxoadipyl-CoA in the cytosol. 3-hydroxyadipyl-CoA dehydrogenase (NADH) (EC 1.1.1.35), encoded by (SAG0021_RS113235 and unknown gene) or SAG0021_RS113235.
- Acetyl-ACP + proton + Malonyl-[acyl-carrier protein] → acyl carrier protein + Acetoacetyl-ACP + Carbon dioxide in the cytosol. beta-ketoacyl-ACP synthase (EC 2.3.1.41), encoded by (SAG0021_RS118055 or SAG0021_RS115130) and SAG0021_RS115105.
- Acetoacetyl-ACP + proton + Nicotinamide adenine dinucleotide phosphate - reduced ⇌ (3R)-3-Hydroxyacyl-[acyl-carrier protein] + Nicotinamide adenine dinucleotide phosphate in the cytosol. 3-oxoacyl-[acyl-carrier-protein] reductase (n-C4:0) (EC 1.1.1.100), encoded by SAG0021_RS115125 or SAG0021_RS118090.
- (3R)-3-Hydroxyacyl-[acyl-carrier protein] → But-2-enoyl-[acyl-carrier protein] + Water in the cytosol. 3-hydroxyacyl-[acyl-carrier-protein] dehydratase (n-C4:0) (EC 4.2.1.59), no gene assigned.
- But-2-enoyl-[acyl-carrier protein] + proton + Nicotinamide adenine dinucleotide - reduced → Butyryl-ACP (n-C4:0ACP) + Nicotinamide adenine dinucleotide in the cytosol. enoyl-[acyl-carrier-protein] reductase (NADH) (n-C4:0) (EC 1.3.1.9), no gene assigned.
- Butyryl-ACP (n-C4:0ACP) + proton + Malonyl-[acyl-carrier protein] → 3-Oxohexanoyl-[acyl-carrier protein] + acyl carrier protein + Carbon dioxide in the cytosol. 3-oxoacyl-[acyl-carrier-protein] synthase (n-C6:0) (EC 2.3.1.41), encoded by SAG0021_RS115105 and (SAG0021_RS115130 or SAG0021_RS118055).
- 3-Oxohexanoyl-[acyl-carrier protein] + proton + Nicotinamide adenine dinucleotide phosphate - reduced ⇌ (R)-3-Hydroxyhexanoyl-[acyl-carrier protein] + Nicotinamide adenine dinucleotide phosphate in the cytosol. 3-oxoacyl-[acyl-carrier-protein] reductase (n-C6:0) (EC 1.1.1.100), encoded by SAG0021_RS118090 or SAG0021_RS115125.
- (R)-3-Hydroxyhexanoyl-[acyl-carrier protein] → Water + trans-Hex-2-enoyl-[acyl-carrier protein] in the cytosol. 3-hydroxyacyl-[acyl-carrier-protein] dehydratase (n-C6:0) (EC 4.2.1.59), no gene assigned.
- proton + Nicotinamide adenine dinucleotide - reduced + trans-Hex-2-enoyl-[acyl-carrier protein] → Hexanoyl-ACP (n-C6:0ACP) + Nicotinamide adenine dinucleotide in the cytosol. enoyl-[acyl-carrier-protein] reductase (NADH) (n-C6:0) (EC 1.3.1.9), no gene assigned.
- proton + Hexanoyl-ACP (n-C6:0ACP) + Malonyl-[acyl-carrier protein] → 3-Oxooctanoyl-[acyl-carrier protein] + acyl carrier protein + Carbon dioxide in the cytosol. 3-oxoacyl-[acyl-carrier-protein] synthase (n-C8:0) (EC 2.3.1.41), encoded by SAG0021_RS115105 and (SAG0021_RS115130 or SAG0021_RS118055).
- 3-Oxooctanoyl-[acyl-carrier protein] + proton + Nicotinamide adenine dinucleotide phosphate - reduced ⇌ (R)-3-Hydroxyoctanoyl-[acyl-carrier protein] + Nicotinamide adenine dinucleotide phosphate in the cytosol. 3-oxoacyl-[acyl-carrier-protein] reductase (n-C8:0) (EC 1.1.1.100), encoded by SAG0021_RS118090 or SAG0021_RS115125.
- (R)-3-Hydroxyoctanoyl-[acyl-carrier protein] → Water + trans-Oct-2-enoyl-[acyl-carrier protein] in the cytosol. 3-hydroxyacyl-[acyl-carrier-protein] dehydratase (n-C8:0) (EC 4.2.1.59), no gene assigned.
- proton + Nicotinamide adenine dinucleotide - reduced + trans-Oct-2-enoyl-[acyl-carrier protein] → Nicotinamide adenine dinucleotide + Octanoyl-ACP (n-C8:0ACP) in the cytosol. enoyl-[acyl-carrier-protein] reductase (NADH) (n-C8:0) (EC 1.3.1.9), no gene assigned.
- proton + Malonyl-[acyl-carrier protein] + Octanoyl-ACP (n-C8:0ACP) → 3-Oxodecanoyl-[acyl-carrier protein] + acyl carrier protein + Carbon dioxide in the cytosol. 3-oxoacyl-[acyl-carrier-protein] synthase (n-C10:0) (EC 2.3.1.41), encoded by (SAG0021_RS118055 or SAG0021_RS115130) and SAG0021_RS115105.
- 3-Oxodecanoyl-[acyl-carrier protein] + proton + Nicotinamide adenine dinucleotide phosphate - reduced ⇌ (R)-3-Hydroxydecanoyl-[acyl-carrier protein] + Nicotinamide adenine dinucleotide phosphate in the cytosol. 3-oxoacyl-[acyl-carrier-protein] reductase (n-C10:0) (EC 1.1.1.100), encoded by SAG0021_RS115125 or SAG0021_RS118090.
- (R)-3-Hydroxydecanoyl-[acyl-carrier protein] → Water + trans-Dec-2-enoyl-[acyl-carrier protein] in the cytosol. 3-hydroxyacyl-[acyl-carrier-protein] dehydratase (n-C10:0) (EC 4.2.1.59), no gene assigned.
- proton + Nicotinamide adenine dinucleotide - reduced + trans-Dec-2-enoyl-[acyl-carrier protein] → Decanoyl-ACP (n-C10:0ACP) + Nicotinamide adenine dinucleotide in the cytosol. enoyl-[acyl-carrier-protein] reductase (NADH) (n-C10:0) (EC 1.3.1.9), no gene assigned.
- Decanoyl-ACP (n-C10:0ACP) + proton + Malonyl-[acyl-carrier protein] → 3-Oxododecanoyl-[acyl-carrier protein] + acyl carrier protein + Carbon dioxide in the cytosol. 3-oxoacyl-[acyl-carrier-protein] synthase (n-C12:0) (EC 2.3.1.41), encoded by (SAG0021_RS115130 or SAG0021_RS118055) and SAG0021_RS115105.
- 3-Oxododecanoyl-[acyl-carrier protein] + proton + Nicotinamide adenine dinucleotide phosphate - reduced ⇌ (R)-3-Hydroxydodecanoyl-[acyl-carrier protein] + Nicotinamide adenine dinucleotide phosphate in the cytosol. 3-oxoacyl-[acyl-carrier-protein] reductase (n-C12:0) (EC 1.1.1.100), encoded by SAG0021_RS118090 or SAG0021_RS115125.
- (R)-3-Hydroxydodecanoyl-[acyl-carrier protein] → Water + trans-Dodec-2-enoyl-[acyl-carrier protein] in the cytosol. 3-hydroxyacyl-[acyl-carrier-protein] dehydratase (n-C12:0) (EC 4.2.1.59), no gene assigned.
- proton + Nicotinamide adenine dinucleotide - reduced + trans-Dodec-2-enoyl-[acyl-carrier protein] → Dodecanoyl-ACP (n-C12:0ACP) + Nicotinamide adenine dinucleotide in the cytosol. enoyl-[acyl-carrier-protein] reductase (NADH) (n-C12:0) (EC 1.3.1.9), no gene assigned.
- Dodecanoyl-ACP (n-C12:0ACP) + proton + Malonyl-[acyl-carrier protein] → 3-Oxotetradecanoyl-[acyl-carrier protein] + acyl carrier protein + Carbon dioxide in the cytosol. 3-oxoacyl-[acyl-carrier-protein] synthase (n-C14:0) (EC 2.3.1.41), encoded by (SAG0021_RS118055 or SAG0021_RS115130) and SAG0021_RS115105.
- 3-Oxotetradecanoyl-[acyl-carrier protein] + proton + Nicotinamide adenine dinucleotide phosphate - reduced ⇌ (R)-3-Hydroxytetradecanoyl-[acyl-carrier protein] + Nicotinamide adenine dinucleotide phosphate in the cytosol. 3-oxoacyl-[acyl-carrier-protein] reductase (n-C14:0) (EC 1.1.1.100), encoded by SAG0021_RS115125 or SAG0021_RS118090.
- (R)-3-Hydroxytetradecanoyl-[acyl-carrier protein] → Water + trans-Tetradec-2-enoyl-[acyl-carrier protein] in the cytosol. 3-hydroxyacyl-[acyl-carrier-protein] dehydratase (n-C14:0) (EC 4.2.1.59), no gene assigned.
- proton + Nicotinamide adenine dinucleotide - reduced + trans-Tetradec-2-enoyl-[acyl-carrier protein] → Myristoyl-ACP (n-C14:0ACP) + Nicotinamide adenine dinucleotide in the cytosol. enoyl-[acyl-carrier-protein] reductase (NADH) (n-C14:0) (EC 1.3.1.9), no gene assigned.
- proton + Malonyl-[acyl-carrier protein] + Myristoyl-ACP (n-C14:0ACP) → 3-Oxohexadecanoyl-[acyl-carrier protein] + acyl carrier protein + Carbon dioxide in the cytosol. 3-oxoacyl-[acyl-carrier-protein] synthase (n-C16:0) (EC 2.3.1.41), encoded by SAG0021_RS115105 and (SAG0021_RS115130 or SAG0021_RS118055).
- 3-Oxohexadecanoyl-[acyl-carrier protein] + proton + Nicotinamide adenine dinucleotide phosphate - reduced ⇌ R-3-hydroxypalmitoyl-[acyl-carrier protein] + Nicotinamide adenine dinucleotide phosphate in the cytosol. 3-oxoacyl-[acyl-carrier-protein] reductase (n-C16:0) (EC 1.1.1.100), encoded by SAG0021_RS115125 or SAG0021_RS118090.
- R-3-hydroxypalmitoyl-[acyl-carrier protein] → Water + trans-Hexadec-2-enoyl-[acyl-carrier protein] in the cytosol. 3-hydroxyacyl-[acyl-carrier-protein] dehydratase (n-C16:0) (EC 4.2.1.59), no gene assigned.
- proton + Nicotinamide adenine dinucleotide - reduced + trans-Hexadec-2-enoyl-[acyl-carrier protein] → Nicotinamide adenine dinucleotide + Palmitoyl-ACP (n-C16:0ACP) in the cytosol. enoyl-[acyl-carrier-protein] reductase (NADH) (n-C16:0) (EC 1.3.1.9), no gene assigned.
- proton + Malonyl-[acyl-carrier protein] + Palmitoyl-ACP (n-C16:0ACP) → 3-Oxooctadecanoyl-[acyl-carrier protein] + acyl carrier protein + Carbon dioxide in the cytosol. 3-oxoacyl-[acyl-carrier-protein] synthase (n-C18:0) (EC 2.3.1.41), encoded by (SAG0021_RS118055 or SAG0021_RS115130) and SAG0021_RS115105.
- 3-Oxooctadecanoyl-[acyl-carrier protein] + proton + Nicotinamide adenine dinucleotide phosphate - reduced ⇌ (R)-3-Hydroxyoctadecanoyl-[acyl-carrier protein] + Nicotinamide adenine dinucleotide phosphate in the cytosol. 3-oxoacyl-[acyl-carrier-protein] reductase (n-C18:0) (EC 1.1.1.100), encoded by SAG0021_RS115125 or SAG0021_RS118090.
- (R)-3-Hydroxyoctadecanoyl-[acyl-carrier protein] → Water + trans-octadec-2-enoyl-[acyl-carrier protein] in the cytosol. 3-hydroxyacyl-[acyl-carrier-protein] dehydratase (n-C18:0) (EC 4.2.1.59), no gene assigned.
- proton + Nicotinamide adenine dinucleotide - reduced + trans-octadec-2-enoyl-[acyl-carrier protein] → Nicotinamide adenine dinucleotide + Octadecanoyl-ACP (n-C18:0ACP) in the cytosol. enoyl-[acyl-carrier-protein] reductase (NADH) (n-C18:0) (EC 1.3.1.9), no gene assigned.

Genes: SAG0021_RS115125, SAG0021_RS118090, SAG0021_RS118055, SAG0021_RS115130, SAG0021_RS115105, WP_000667365.1, SAG0021_RS113740, WP_000894041.1, SAG0021_RS113235